# Metabolic pathways - Cereibacter azotoformans (part 6 of 8)
KEGG pathway cazt01100
Organism: Cereibacter azotoformans (Prokaryotes > Bacteria > Alphaproteobacteria > Cereibacter)
Derived from the reference map by orthology, which does not show that the pathway is active here.

Further reactions:
* (3R)-3-Hydroxyoctadecanoyl-[acyl-carrier protein] <=> (2E)-Octadecenoyl-[acp]. (3R)-3-Hydroxyoctadecanoyl-[acyl-carrier protein] <=> (2E)-Octadecenoyl-[acp] + H2O (R07764, EC 2.3.1.-, 4.2.1.-). Catalysed by 3-hydroxyacyl-[acyl-carrier-protein] dehydratase: fabZ.
* (2E)-Octadecenoyl-[acp] <=> Octadecanoyl-[acyl-carrier protein]. (2E)-Octadecenoyl-[acp] + NADH + H+ <=> Octadecanoyl-[acyl-carrier protein] + NAD+ (R07765, EC 1.3.1.9). Catalysed by enoyl-[acyl-carrier protein] reductase I: fabI, LV780_16000.
* Retinol <=> Retinal. Retinol + NAD+ <=> Retinal + NADH + H+ (R02124, EC 1.1.1.1). Catalysed by alcohol dehydrogenase: LV780_12565; S-(hydroxymethyl)glutathione dehydrogenase / alcohol dehydrogenase: LV780_08630.
* CoA <=> Acyl-carrier protein. CoA + Apo-[acyl-carrier protein] <=> Adenosine 3',5'-bisphosphate + Acyl-carrier protein (R01625, EC 2.7.8.7). Catalysed by holo-[acyl-carrier protein] synthase: acpS (LV780_11815).
* Pantetheine 4'-phosphate <=> Dephospho-CoA. Dephospho-CoA + H2O <=> Pantetheine 4'-phosphate + AMP (R03036, EC 3.6.1.9). Catalysed by nucleoside triphosphate diphosphatase: mazG (LV780_05185).
* Acetyl-CoA <=> Malonyl-CoA. Malonyl-CoA <=> Acetyl-CoA + CO2 (R00233, EC 4.1.1.9). Catalysed by malonyl-CoA decarboxylase: LV780_17920.
* Acetoacetyl-CoA <=> Acetoacetate. Succinyl-CoA + Acetoacetate <=> Succinate + Acetoacetyl-CoA (R00410, EC 2.8.3.5). Catalysed by 3-oxoacid CoA-transferase subunit A: LV780_12085; 3-oxoacid CoA-transferase subunit B: LV780_12080.
* Acetoacetyl-CoA <=> (S)-3-Hydroxybutanoyl-CoA. (S)-3-Hydroxybutanoyl-CoA + NADP+ <=> Acetoacetyl-CoA + NADPH + H+ (R01976, EC 1.1.1.157). Catalysed by 3-hydroxybutyryl-CoA dehydrogenase: LV780_11745.
* (S)-3-Hydroxybutanoyl-CoA <=> (R)-3-Hydroxybutanoyl-CoA (R03276, EC 5.1.2.3). Catalysed by 3-hydroxyacyl-CoA dehydrogenase / enoyl-CoA hydratase / 3-hydroxybutyryl-CoA epimerase: LV780_10400.
* (R)-3-Hydroxybutanoyl-CoA <=> Poly-beta-hydroxybutyrate. n (R)-3-Hydroxybutanoyl-CoA <=> Poly-beta-hydroxybutyrate + n CoA (R04254, EC 2.3.1.304). Catalysed by poly[(R)-3-hydroxyalkanoate] polymerase subunit PhaC: phaC (LV780_03555), LV780_14565.
* Poly-beta-hydroxybutyrate <=> (R)-3-((R)-3-Hydroxybutanoyloxy)butanoate. Poly-beta-hydroxybutyrate + H2O <=> Poly[(R)-3-hydroxybutanoate]x + (R)-3-((R)-3-Hydroxybutanoyloxy)butanoate (R05118, EC 3.1.1.75). Catalysed by poly(3-hydroxybutyrate) depolymerase: phaZ (LV780_03550).
* Propanoyl-CoA <=> Propanoyl phosphate. Propanoyl-CoA + Orthophosphate <=> Propanoyl phosphate + CoA (R00921, EC 2.3.1.8). Catalysed by phosphate acetyltransferase: LV780_14575.
* Methylmalonate <=> (R)-Methylmalonyl-CoA. Methylmalonate + CoA + ATP <=> (R)-Methylmalonyl-CoA + AMP + Diphosphate (R03383, EC 6.2.1.-). Catalysed by malonyl-CoA/methylmalonyl-CoA synthetase: LV780_17925.
* L-Glutamate <=> L-Glutamine. L-Glutamine + H2O <=> L-Glutamate + Ammonia (R00256, EC 3.5.1.2, 6.3.5.5). Catalysed by carbamoyl-phosphate synthase large subunit: carB; carbamoyl-phosphate synthase small subunit: carA; phosphoribosylformylglycinamidine synthase subunit PurQ / glutaminase: purQ.
* L-Glutamate <=> D-Glutamate (R00260, EC 5.1.1.3). Catalysed by glutamate racemase: LV780_03850.
* 2-Oxoglutarate <=> L-Glutamate. 2 L-Glutamate + NADP+ <=> L-Glutamine + 2-Oxoglutarate + NADPH + H+ (R00114, EC 1.4.1.13). Catalysed by glutamate synthase (NADPH) large chain: gltB; glutamate synthase (NADPH) small chain: LV780_14140.
* L-Glutamate <=> (S)-1-Pyrroline-5-carboxylate. (S)-1-Pyrroline-5-carboxylate + NAD+ + 2 H2O <=> L-Glutamate + NADH + H+ (R00707, EC 1.2.1.88). Catalysed by RHH-type transcriptional regulator, proline utilization regulon repressor / proline dehydrogenase / delta 1-pyrroline-5-carboxylate dehydrogenase: putA.
* 2-Oxoglutarate <=> L-Glutamate. L-Glutamate + NAD+ + H2O <=> 2-Oxoglutarate + Ammonia + NADH + H+ (R00243, EC 1.4.1.3). Catalysed by glutamate dehydrogenase (NAD(P)+): LV780_03480.
* Glyoxylate <=> Glycolate. Glycolate + NADP+ <=> Glyoxylate + NADPH + H+ (R00465, EC 1.1.1.79). Catalysed by glyoxylate/hydroxypyruvate reductase: LV780_09170.
* (4R)-4-Hydroxy-2-oxoglutarate <=> L-erythro-4-Hydroxyglutamate. L-erythro-4-Hydroxyglutamate + 2-Oxoglutarate <=> (4R)-4-Hydroxy-2-oxoglutarate + L-Glutamate (R05052, EC 2.6.1.1). Catalysed by aspartate aminotransferase: LV780_01850, LV780_09185.
* L-erythro-4-Hydroxyglutamate <=> L-1-Pyrroline-3-hydroxy-5-carboxylate. L-1-Pyrroline-3-hydroxy-5-carboxylate + NAD+ + 2 H2O <=> L-erythro-4-Hydroxyglutamate + NADH + H+ (R04444, EC 1.2.1.88). Catalysed by RHH-type transcriptional regulator, proline utilization regulon repressor / proline dehydrogenase / delta 1-pyrroline-5-carboxylate dehydrogenase: putA.
* L-erythro-4-Hydroxyglutamate <=> L-1-Pyrroline-3-hydroxy-5-carboxylate. L-1-Pyrroline-3-hydroxy-5-carboxylate + NADP+ + 2 H2O <=> L-erythro-4-Hydroxyglutamate + NADPH + H+ (R04445, EC 1.2.1.88). Catalysed by RHH-type transcriptional regulator, proline utilization regulon repressor / proline dehydrogenase / delta 1-pyrroline-5-carboxylate dehydrogenase: putA.
* L-erythro-4-Hydroxyglutamate <=> L-4-Hydroxyglutamate semialdehyde. L-erythro-4-Hydroxyglutamate + NADH + H+ <=> L-4-Hydroxyglutamate semialdehyde + NAD+ + H2O (R05051, EC 1.2.1.88). Catalysed by RHH-type transcriptional regulator, proline utilization regulon repressor / proline dehydrogenase / delta 1-pyrroline-5-carboxylate dehydrogenase: putA.
* (4R)-4-Hydroxy-2-oxoglutarate <=> L-erythro-4-Hydroxyglutamate. D-Aspartate + (4R)-4-Hydroxy-2-oxoglutarate <=> Oxaloacetate + L-erythro-4-Hydroxyglutamate (R05053, EC 2.6.1.21). Catalysed by D-alanine transaminase: LV780_11365.
* Glyoxylate <=> Glycolate. Glycolate + Acceptor <=> Glyoxylate + Reduced acceptor (R00476, EC 1.1.99.14). Catalysed by glycolate dehydrogenase FAD-linked subunit: LV780_00850; glycolate dehydrogenase FAD-binding subunit: LV780_00855; glycolate dehydrogenase iron-sulfur subunit: glcF.
* L-Serine + Glyoxylate <=> Glycine + Hydroxypyruvate. L-Serine + Pyruvate <=> Hydroxypyruvate + L-Alanine (R00585, EC 2.6.1.51). Catalysed by alanine-glyoxylate transaminase / serine-glyoxylate transaminase / serine-pyruvate transaminase: LV780_08985.
* Hydroxypyruvate <=> 2-Hydroxy-3-oxopropanoate (R01394, EC 5.3.1.22). Catalysed by hydroxypyruvate isomerase: LV780_19545.
* Glycine <=> L-2-Amino-3-oxobutanoic acid. Acetyl-CoA + Glycine <=> CoA + L-2-Amino-3-oxobutanoic acid (R00371, EC 2.3.1.29). Catalysed by glycine C-acetyltransferase: LV780_08390.
* Glycine <=> L-Threonine. L-Threonine <=> Glycine + Acetaldehyde (R00751, EC 4.1.2.48). Catalysed by threonine aldolase: LV780_09890.
* L-Threonine <=> L-2-Amino-3-oxobutanoic acid. L-Threonine + NAD+ <=> L-2-Amino-3-oxobutanoic acid + NADH + H+ (R01465, EC 1.1.1.103). Catalysed by threonine 3-dehydrogenase: tdh (LV780_08385).
* Pyruvate <=> (S)-Lactate. (S)-Lactate + 2 Ferricytochrome c <=> Pyruvate + 2 Ferrocytochrome c + 2 H+ (R00196, EC 1.1.2.3). Catalysed by L-lactate dehydrogenase (cytochrome): LV780_01540.
* Acetate <=> Acetyl adenylate. ATP + Acetate <=> Diphosphate + Acetyl adenylate (R00316, EC 6.2.1.1). Catalysed by acetyl-CoA synthetase: acs.
* Acetyl adenylate <=> Acetyl-CoA. Acetyl adenylate + CoA <=> AMP + Acetyl-CoA (R00236, EC 6.2.1.1). Catalysed by acetyl-CoA synthetase: acs.
* Acetaldehyde <=> Acetate. Acetaldehyde + NAD+ + H2O <=> Acetate + NADH + H+ (R00710, EC 1.2.1.3). Catalysed by aldehyde dehydrogenase (NAD+): LV780_13405, LV780_19070.
* alpha-D-Ribose 1,2-cyclic phosphate 5-phosphate <=> D-Ribose 1,5-bisphosphate. alpha-D-Ribose 1,2-cyclic phosphate 5-phosphate + H2O <=> D-Ribose 1,5-bisphosphate (R10205, EC 3.1.4.55). Catalysed by phosphoribosyl 1,2-cyclic phosphate phosphodiesterase: LV780_02475.
* (S)-Lactate <=> Lactoyl-CoA. Lactoyl-CoA + Propanoate <=> (S)-Lactate + Propanoyl-CoA (R01449, EC 2.8.3.1). Catalysed by propionate CoA-transferase: LV780_06960, LV780_07030.
* Pyruvate <=> (R)-Lactate. (R)-Lactate + 2 Ferricytochrome c <=> Pyruvate + 2 Ferrocytochrome c + 2 H+ (R00197, EC 1.1.2.4). Catalysed by D-lactate dehydrogenase (cytochrome): LV780_03250.
* Pyruvate <=> Acetyl-CoA. Pyruvate + CoA + NAD+ <=> Acetyl-CoA + CO2 + NADH + H+ (R00209, EC 1.2.1.104). Catalysed by pyruvate dehydrogenase E1 component subunit alpha: pdhA (LV780_05110); pyruvate dehydrogenase E1 component subunit beta: LV780_05105; dihydrolipoyl dehydrogenase: lpdA; pyruvate dehydrogenase E2 component (dihydrolipoyllysine-residue acetyltransferase): LV780_05100.
* Pyruvate <=> (R)-Lactate. (R)-Lactate + NAD+ <=> Pyruvate + NADH + H+ (R00704, EC 1.1.1.28). Catalysed by D-lactate dehydrogenase: LV780_10570.
* Pyruvate <=> L-Cysteine. L-Cysteine + H2O <=> Hydrogen sulfide + Pyruvate + Ammonia (R00782, EC 4.4.1.13). Catalysed by cysteine-S-conjugate beta-lyase: LV780_00590.
* L-Cystine <=> Thiocysteine. L-Cystine + H2O <=> Pyruvate + Ammonia + Thiocysteine (R02408, EC 4.4.1.13). Catalysed by cysteine-S-conjugate beta-lyase: LV780_00590.
* L-Cysteate <=> 3-Sulfopyruvate. L-Cysteate + 2-Oxoglutarate <=> 3-Sulfopyruvate + L-Glutamate (R02433, EC 2.6.1.1). Catalysed by aspartate aminotransferase: LV780_01850, LV780_09185.
* Pyruvate <=> D-Alanine. D-Alanine + 2-Oxoglutarate <=> Pyruvate + D-Glutamate (R01148, EC 2.6.1.21). Catalysed by D-alanine transaminase: LV780_11365.
* D-Alanine <=> D-Alanyl-D-alanine. ATP + 2 D-Alanine <=> ADP + Orthophosphate + D-Alanyl-D-alanine (R01150, EC 6.3.2.4). Catalysed by D-alanine-D-alanine ligase: LV780_03210.
* Pyruvate <=> D-Alanine. D-Amino acid + Pyruvate <=> 2-Oxo acid + D-Alanine (R01344, EC 2.6.1.21). Catalysed by D-alanine transaminase: LV780_11365.
* Pyruvate <=> Mercaptopyruvate. Mercaptopyruvate + Thioredoxin <=> Hydrogen sulfide + Pyruvate + Thioredoxin disulfide (R03105, EC 2.8.1.2). Catalysed by thiosulfate/3-mercaptopyruvate sulfurtransferase: sseA (LV780_00540), LV780_07855, LV780_16850.
* 3-Sulfinylpyruvate <=> 3-Sulfino-L-alanine. 3-Sulfino-L-alanine + 2-Oxoglutarate <=> 3-Sulfinylpyruvate + L-Glutamate (R02619, EC 2.6.1.1). Catalysed by aspartate aminotransferase: LV780_01850, LV780_09185.
* L-Cysteine + [Enzyme]-cysteine <=> [Enzyme]-S-sulfanylcysteine. [Enzyme]-cysteine + L-Cysteine <=> [Enzyme]-S-sulfanylcysteine + L-Alanine (R07460, EC 2.8.1.7). Catalysed by cysteine desulfurase: nifS (LV780_05930), LV780_10750.
* Sulfoacetaldehyde <=> Acetyl phosphate. Sulfoacetaldehyde + Orthophosphate <=> Acetyl phosphate + Sulfite (R05651, EC 2.3.3.15). Catalysed by sulfoacetaldehyde acetyltransferase: xsc (LV780_16780).
* Taurine <=> Sulfoacetaldehyde. Taurine + Pyruvate <=> Sulfoacetaldehyde + L-Alanine (R05652, EC 2.6.1.77). Catalysed by taurine-pyruvate aminotransferase: LV780_13015.
* Mercaptopyruvate <=> L-Cysteine. L-Cysteine + 2-Oxoglutarate <=> Mercaptopyruvate + Glutamate (R00896, EC 2.6.1.1). Catalysed by aspartate aminotransferase: LV780_01850, LV780_09185.
* Phosphoenolpyruvate <=> Pyruvate. Nucleoside triphosphate + Pyruvate <=> NDP + Phosphoenolpyruvate (R02320, EC 2.7.1.40). Catalysed by pyruvate kinase: pyk.
* Glyoxylate <=> Glycolate. Glycolate + NAD+ <=> Glyoxylate + NADH + H+ (R00717, EC 1.1.1.26). Catalysed by glyoxylate reductase: LV780_09840.
* 2-Oxoglutarate <=> Succinyl-CoA. 2-Oxoglutarate + CoA + NAD+ <=> Succinyl-CoA + CO2 + NADH + H+ (R08549, EC 1.2.1.105). Catalysed by 2-oxoglutarate dehydrogenase E1 component: LV780_00390; dihydrolipoyl dehydrogenase: lpdA; 2-oxoglutarate dehydrogenase E2 component (dihydrolipoamide succinyltransferase): odhB.
* D-Glutamate <=> D-Glutamine. D-Glutamine + H2O <=> D-Glutamate + Ammonia (R01579, EC 3.5.1.2). Catalysed by phosphoribosylformylglycinamidine synthase subunit PurQ / glutaminase: purQ.
* Succinate semialdehyde <=> 2,4-Dihydroxyhept-2-enedioate. Succinate semialdehyde + Pyruvate <=> 2,4-Dihydroxyhept-2-enedioate (R01647, EC 4.1.2.52). Catalysed by 4-hydroxy-2-oxoheptanedioate aldolase: LV780_06955.
* 2-Methylprop-2-enoyl-CoA <=> (S)-3-Hydroxyisobutyryl-CoA. 2-Methylprop-2-enoyl-CoA + H2O <=> (S)-3-Hydroxyisobutyryl-CoA (R04224, EC 4.2.1.17). Catalysed by 3-hydroxyacyl-CoA dehydrogenase / enoyl-CoA hydratase / 3-hydroxybutyryl-CoA epimerase: LV780_10400.
* (S)-3-Hydroxyisobutyrate <=> (S)-Methylmalonate semialdehyde. (S)-3-Hydroxyisobutyrate + NAD+ <=> (S)-Methylmalonate semialdehyde + NADH + H+ (R05066, EC 1.1.1.31). Catalysed by 3-hydroxyisobutyrate dehydrogenase: mmsB (LV780_06100), LV780_06720.
* (S)-Methylmalonate semialdehyde <=> Propanoyl-CoA. (S)-Methylmalonate semialdehyde + CoA + NAD+ <=> Propanoyl-CoA + CO2 + NADH + H+ (R00935, EC 1.2.1.27). Catalysed by malonate-semialdehyde dehydrogenase (acetylating) / methylmalonate-semialdehyde dehydrogenase: LV780_06260.
* (S)-Methylmalonate semialdehyde <=> Methylmalonate. (S)-Methylmalonate semialdehyde + NAD+ + H2O <=> Methylmalonate + NADH + H+ (R03869, EC 1.2.1.3). Catalysed by aldehyde dehydrogenase (NAD+): LV780_13405, LV780_19070.
* Phosphatidylcholine <=> Phosphatidate. Phosphatidylcholine + H2O <=> Phosphatidate + Choline (R01310, EC 3.1.4.4). Catalysed by phospholipase D1/2: LV780_07720.
* D-Phenylalanine <=> Phenylpyruvate. D-Phenylalanine + 2-Oxoglutarate <=> Phenylpyruvate + D-Glutamate (R01582, EC 2.6.1.21). Catalysed by D-alanine transaminase: LV780_11365.
* 2-Phenylacetamide <=> Phenylacetic acid. 2-Phenylacetamide + H2O <=> Phenylacetic acid + Ammonia (R02540, EC 3.5.1.4). Catalysed by amidase: LV780_13740.
* 3-Fumarylpyruvate <=> Fumarate + Pyruvate. 3-Fumarylpyruvate + H2O <=> Fumarate + Pyruvate (R01085, EC 3.7.1.20). Catalysed by fumarylpyruvate hydrolase: LV780_12655.
* L-Phenylalanine <=> 2-Phenylacetamide. L-Phenylalanine + Oxygen <=> 2-Phenylacetamide + CO2 (R00698, EC 1.11.1.21). Catalysed by catalase-peroxidase: katG (LV780_19270).
* Mandelonitrile <=> Prunasin. Prunasin + H2O <=> Mandelonitrile + D-Glucose (R02558, EC 3.2.1.21). Catalysed by beta-glucosidase: LV780_05370.
* Prunasin <=> Amygdalin. Prunasin + D-Glucose <=> Amygdalin + H2O (R02985, EC 3.2.1.21). Catalysed by beta-glucosidase: LV780_05370.
* Quercetin <=> Isoquercitrin. Isoquercitrin + H2O <=> Quercetin + beta-D-Glucose (R13065, EC 3.2.1.21). Catalysed by beta-glucosidase: LV780_05370.
* 4-Coumaryl alcohol <=> p-Hydroxyphenyl lignin (R04007, EC 1.11.1.21). Catalysed by catalase-peroxidase: katG.
* Coniferyl alcohol <=> Guaiacyl lignin (R02596, EC 1.11.1.21). Catalysed by catalase-peroxidase: katG.
* Sinapyl alcohol <=> Syringyl lignin (R03919, EC 1.11.1.21). Catalysed by catalase-peroxidase: katG.
* Itaconate <=> Itaconyl-CoA. ATP + Itaconate + CoA <=> ADP + Orthophosphate + Itaconyl-CoA (R02404, EC 6.2.1.5). Catalysed by succinyl-CoA synthetase alpha subunit: sucD; succinyl-CoA synthetase beta subunit: sucC.
* D-Ribulose <=> Ribitol. Ribitol + NAD+ <=> D-Ribulose + NADH + H+ (R01895, EC 1.1.1.56). Catalysed by ribitol 2-dehydrogenase: LV780_17810.
* GTP <=> GMP. GTP + H2O <=> GMP + Diphosphate (R00426, EC 3.6.1.9). Catalysed by nucleoside triphosphate diphosphatase: mazG.
* GTP <=> Guanosine 3'-diphosphate 5'-triphosphate. ATP + GTP <=> AMP + Guanosine 3'-diphosphate 5'-triphosphate (R00429, EC 2.7.6.5). Catalysed by GTP diphosphokinase / guanosine-3',5'-bis(diphosphate) 3'-diphosphatase: LV780_11830.
* Guanosine 3'-diphosphate 5'-triphosphate <=> Guanosine 3',5'-bis(diphosphate). Guanosine 3'-diphosphate 5'-triphosphate + H2O <=> Guanosine 3',5'-bis(diphosphate) + Orthophosphate (R03409, EC 3.6.1.11, 3.6.1.40). Catalysed by exopolyphosphatase / guanosine-5'-triphosphate,3'-diphosphate pyrophosphatase: LV780_01775, LV780_04505.
* Guanosine 3',5'-bis(diphosphate) <=> GDP. Guanosine 3',5'-bis(diphosphate) + H2O <=> GDP + Diphosphate (R00336, EC 3.1.7.2). Catalysed by GTP diphosphokinase / guanosine-3',5'-bis(diphosphate) 3'-diphosphatase: LV780_11830.
* GDP <=> GTP. GTP + Pyruvate <=> GDP + Phosphoenolpyruvate (R00430, EC 2.7.1.40). Catalysed by pyruvate kinase: pyk.
* Guanine <=> GMP. GMP + Diphosphate <=> Guanine + 5-Phospho-alpha-D-ribose 1-diphosphate (R01229, EC 2.4.2.22, 2.4.2.8). Catalysed by hypoxanthine phosphoribosyltransferase: hpt (LV780_04570); xanthine phosphoribosyltransferase: gpt (LV780_04595).
* Xanthine <=> Xanthosine 5'-phosphate. Xanthosine 5'-phosphate + Diphosphate <=> Xanthine + 5-Phospho-alpha-D-ribose 1-diphosphate (R02142, EC 2.4.2.22, 2.4.2.8). Catalysed by hypoxanthine phosphoribosyltransferase: hpt; xanthine phosphoribosyltransferase: gpt.
* Xanthosine 5'-phosphate <=> Xanthosine. Xanthosine 5'-phosphate + H2O <=> Xanthosine + Orthophosphate (R02719, EC 3.1.3.5). Catalysed by 5'/3'-nucleotidase: surE; 5'-nucleotidase / UDP-sugar diphosphatase: LV780_12790.
* Xanthosine <=> Xanthine. Xanthosine + Orthophosphate <=> Xanthine + alpha-D-Ribose 1-phosphate (R02297, EC 2.4.2.1). Catalysed by purine-nucleoside phosphorylase: LV780_10350.
* dGTP <=> dGMP. dGTP + H2O <=> dGMP + Diphosphate (R01855, EC 3.6.1.-). Catalysed by XTP/dITP diphosphohydrolase: rdgB (LV780_14745).
* dGTP <=> Deoxyguanosine. dGTP + H2O <=> Deoxyguanosine + Triphosphate (R01856, EC 3.1.5.1). Catalysed by dGTPase: LV780_05620.
* Deoxyguanosine <=> dGMP. dGMP + H2O <=> Deoxyguanosine + Orthophosphate (R01968, EC 3.1.3.5, 3.1.3.89). Catalysed by 5'/3'-nucleotidase: surE; 5'-nucleotidase: LV780_13060; 5'-nucleotidase / UDP-sugar diphosphatase: LV780_12790.
* Deoxyguanosine <=> Guanine. Deoxyguanosine + Orthophosphate <=> Guanine + 2-Deoxy-D-ribose 1-phosphate (R01969, EC 2.4.2.1). Catalysed by purine-nucleoside phosphorylase: LV780_10350.
* Dihydrofolate <=> Folate. Dihydrofolate + NAD+ <=> Folate + NADH + H+ (R02235, EC 1.5.1.3). Catalysed by dihydrofolate reductase: LV780_03520.
* Folate <=> Tetrahydrofolate. Tetrahydrofolate + 2 NAD+ <=> Folate + 2 NADH + 2 H+ (R00937, EC 1.5.1.3). Catalysed by dihydrofolate reductase: LV780_03520.
* Tetrahydrofolate <=> 10-Formyltetrahydrofolate. 10-Formyltetrahydrofolate + H2O <=> Formate + Tetrahydrofolate (R00944, EC 3.5.1.10). Catalysed by formyltetrahydrofolate deformylase: purU (LV780_13020).
* Folinic acid <=> 5,10-Methenyltetrahydrofolate. ATP + Folinic acid + H+ <=> ADP + Orthophosphate + 5,10-Methenyltetrahydrofolate (R02301, EC 6.3.3.2). Catalysed by 5-formyltetrahydrofolate cyclo-ligase: LV780_01285.
* Tetrahydrofolate <=> 10-Formyltetrahydrofolate. L-Methionyl-tRNA + 10-Formyltetrahydrofolate <=> Tetrahydrofolate + N-Formylmethionyl-tRNA (R03940, EC 2.1.2.9). Catalysed by methionyl-tRNA formyltransferase: fmt (LV780_00610).
* Tetrahydrofolate <=> 5,10-Methenyltetrahydrofolate. 5'-Phosphoribosylglycinamide + 5,10-Methenyltetrahydrofolate + H2O <=> 5'-Phosphoribosyl-N-formylglycinamide + Tetrahydrofolate (R04326, EC 2.1.2.2). Catalysed by phosphoribosylglycinamide formyltransferase 1: purN.
* Folate <=> Tetrahydrofolate. Tetrahydrofolate + 2 NADP+ <=> Folate + 2 NADPH + 2 H+ (R00940, EC 1.5.1.3). Catalysed by dihydrofolate reductase: LV780_03520.
* Dihydrofolate <=> Folate. Dihydrofolate + NADP+ <=> Folate + NADPH + H+ (R02236, EC 1.5.1.3). Catalysed by dihydrofolate reductase: LV780_03520.
* L-Methionine <=> Methanethiol. O-Acetyl-L-homoserine + Methanethiol <=> L-Methionine + Acetate (R00651, EC 2.5.1.49). Catalysed by O-acetylhomoserine (thiol)-lyase: LV780_04650, LV780_16700.
* Thiosulfate <=> Sulfite. Thiosulfate + Cyanide ion <=> Sulfite + Thiocyanate (R01931, EC 2.8.1.1). Catalysed by thiosulfate/3-mercaptopyruvate sulfurtransferase: sseA, LV780_07855, LV780_16850.
* AMP <=> Adenine. AMP + H2O <=> Adenine + D-Ribose 5-phosphate (R00182, EC 3.2.2.4). Catalysed by AMP nucleosidase: LV780_14060.
* Adenosine <=> Adenine. Adenosine + Orthophosphate <=> Adenine + alpha-D-Ribose 1-phosphate (R01561, EC 2.4.2.1). Catalysed by purine-nucleoside phosphorylase: LV780_10350; purine-nucleoside/S-methyl-5'-thioadenosine phosphorylase / adenosine deaminase: pgeF.
* AMP <=> Adenine. AMP + Diphosphate <=> Adenine + 5-Phospho-alpha-D-ribose 1-diphosphate (R00190, EC 2.4.2.7). Catalysed by adenine phosphoribosyltransferase: LV780_02845.
* ATP <=> AMP. ATP + H2O <=> AMP + Diphosphate (R00087, EC 3.6.1.9). Catalysed by nucleoside triphosphate diphosphatase: mazG.
* 3',5'-Cyclic AMP <=> AMP. 3',5'-Cyclic AMP + H2O <=> AMP (R00191, EC 3.1.4.53). Catalysed by 3',5'-cyclic-AMP phosphodiesterase: LV780_17965.
* dATP <=> dADP. dATP + Pyruvate <=> dADP + Phosphoenolpyruvate (R01138, EC 2.7.1.40). Catalysed by pyruvate kinase: pyk.
* dADP <=> dAMP. ATP + dAMP <=> ADP + dADP (R01547, EC 2.7.4.3). Catalysed by adenylate kinase: LV780_02240, LV780_11510.
* dAMP <=> Deoxyadenosine. dAMP + H2O <=> Deoxyadenosine + Orthophosphate (R02088, EC 3.1.3.5, 3.1.3.89). Catalysed by 5'/3'-nucleotidase: surE; 5'-nucleotidase: LV780_13060; 5'-nucleotidase / UDP-sugar diphosphatase: LV780_12790.
* Deoxyadenosine <=> Deoxyinosine. Deoxyadenosine + H2O <=> Deoxyinosine + Ammonia (R02556, EC 3.5.4.4). Catalysed by adenosine deaminase: LV780_01200.
* Deoxyadenosine <=> Adenine. Deoxyadenosine + Orthophosphate <=> Adenine + 2-Deoxy-D-ribose 1-phosphate (R02557, EC 2.4.2.1). Catalysed by purine-nucleoside phosphorylase: LV780_10350.
* Sulfite <=> Sulfate. Sulfite + Quinone + H2O <=> Sulfate + Hydroquinone (R11487, EC 1.8.5.6). Catalysed by sulfite dehydrogenase (quinone) subunit SoeA: LV780_16745; sulfite dehydrogenase (quinone) subunit SoeB: LV780_16740; sulfite dehydrogenase (quinone) subunit SoeC: LV780_16735.
* Methanesulfonic acid <=> Sulfite. Methanesulfonic acid + Reduced FMN + Oxygen <=> FMN + Sulfite + H2O + Formaldehyde (R10206, EC 1.14.14.34, 1.14.14.5). Catalysed by FMN reductase: msuE (LV780_16725).
* L-Methionine <=> L-Methionine S-oxide. L-Methionine + Thioredoxin disulfide + H2O <=> L-Methionine S-oxide + Thioredoxin (R02025, EC 1.8.4.14). Catalysed by L-methionine (R)-S-oxide reductase: LV780_13420.
* Cob(I)yrinate a,c diamide <=> Adenosyl cobyrinate a,c diamide. Cob(I)yrinate a,c diamide + ATP <=> Adenosyl cobyrinate a,c diamide + Triphosphate (R05220, EC 2.5.1.17). Catalysed by cob(I)alamin adenosyltransferase: LV780_11725; cob(I)alamin adenosyltransferase: cobO.
* Phytyl diphosphate <=> Geranylgeranyl diphosphate. Geranylgeranyl diphosphate + 3 H+ + 3 NADPH <=> Phytyl diphosphate + 3 NADP+ (R02063, EC 1.3.1.83). Catalysed by geranylgeranyl diphosphate/geranylgeranyl-bacteriochlorophyllide a reductase: LV780_04440.
* 1-(5'-Phosphoribosyl)-5-amino-4-imidazolecarboxamide <=> 5-Amino-4-imidazolecarboxyamide. 1-(5'-Phosphoribosyl)-5-amino-4-imidazolecarboxamide + Diphosphate <=> 5-Amino-4-imidazolecarboxyamide + 5-Phospho-alpha-D-ribose 1-diphosphate (R04378, EC 2.4.2.7). Catalysed by adenine phosphoribosyltransferase: LV780_02845.
* Hypoxanthine <=> Adenine. Adenine + H2O <=> Hypoxanthine + Ammonia (R01244, EC 3.5.4.2). Catalysed by adenine deaminase: ade (LV780_01005).
* Hypoxanthine <=> Deoxyinosine. Deoxyinosine + Orthophosphate <=> Hypoxanthine + 2-Deoxy-D-ribose 1-phosphate (R02748, EC 2.4.2.1). Catalysed by purine-nucleoside phosphorylase: LV780_10350.
* IMP <=> Hypoxanthine. IMP + Diphosphate <=> Hypoxanthine + 5-Phospho-alpha-D-ribose 1-diphosphate (R01132, EC 2.4.2.8). Catalysed by hypoxanthine phosphoribosyltransferase: hpt.
* all-trans-Neurosporene <=> Chloroxanthin. all-trans-Neurosporene + H2O <=> Chloroxanthin (R07532, EC 4.2.1.131). Catalysed by carotenoid 1,2-hydratase: LV780_09100.
* Chloroxanthin <=> 3,4-Dihydrospheroidene. Chloroxanthin + S-Adenosyl-L-methionine <=> 3,4-Dihydrospheroidene + S-Adenosyl-L-homocysteine (R07533, EC 2.1.1.210). Catalysed by demethylspheroidene O-methyltransferase: LV780_09085.
* Chloroxanthin <=> Demethylspheroidene (R07534, EC 1.3.99.27). Catalysed by 1-hydroxycarotenoid 3,4-desaturase: crtI.
* Demethylspheroidene <=> Spheroidene. Demethylspheroidene + S-Adenosyl-L-methionine <=> Spheroidene + S-Adenosyl-L-homocysteine (R07535, EC 2.1.1.210). Catalysed by demethylspheroidene O-methyltransferase: LV780_09085.
* Spheroidene <=> Hydroxyspheroidene. Spheroidene + H2O <=> Hydroxyspheroidene (R07536, EC 4.2.1.131). Catalysed by carotenoid 1,2-hydratase: LV780_09100.
* Hydroxyspheroidene <=> Hydroxyspheroidenone. Hydroxyspheroidene + 2 Oxygen + 4 Reduced ferredoxin + 4 H+ <=> Hydroxyspheroidenone + 3 H2O + 4 Oxidized ferredoxin (R07538, EC 1.14.15.9). Catalysed by spheroidene monooxygenase: LV780_04465.
* Spheroidene <=> Spheroidenone. Spheroidene + 2 Oxygen + 4 Reduced ferredoxin + 4 H+ <=> Spheroidenone + 3 H2O + 4 Oxidized ferredoxin (R07537, EC 1.14.15.9). Catalysed by spheroidene monooxygenase: LV780_04465.
* Spheroidenone <=> Hydroxyspheroidenone. Spheroidenone + H2O <=> Hydroxyspheroidenone (R07539, EC 4.2.1.131). Catalysed by carotenoid 1,2-hydratase: LV780_09100.
* Dimethylallyl diphosphate <=> tRNA containing 6-isopentenyladenosine. Dimethylallyl diphosphate + tRNA adenine <=> Diphosphate + tRNA containing 6-isopentenyladenosine (R01122, EC 2.5.1.75). Catalysed by tRNA dimethylallyltransferase: miaA (LV780_09675).
* 3-Methyl-2-oxobutanoic acid <=> [Dihydrolipoyllysine-residue (2-methylpropanoyl)transferase] S-(2-methylpropanoyl)dihydrolipoyllysine. 3-Methyl-2-oxobutanoic acid + Enzyme N6-(lipoyl)lysine <=> [Dihydrolipoyllysine-residue (2-methylpropanoyl)transferase] S-(2-methylpropanoyl)dihydrolipoyllysine + CO2 (R01701, EC 1.2.4.4). Catalysed by 2-oxoisovalerate dehydrogenase E1 component: LV780_14405.
* 2-Oxobutanoate <=> 2-(alpha-Hydroxypropyl)thiamine diphosphate. 2-Oxobutanoate + Thiamin diphosphate <=> 2-(alpha-Hydroxypropyl)thiamine diphosphate + CO2 (R10996, EC 1.2.4.4). Catalysed by 2-oxoisovalerate dehydrogenase E1 component: LV780_14405.
* 2-(alpha-Hydroxypropyl)thiamine diphosphate <=> Enzyme N6-(S-propyldihydrolipoyl)lysine. 2-(alpha-Hydroxypropyl)thiamine diphosphate + Enzyme N6-(lipoyl)lysine <=> Enzyme N6-(S-propyldihydrolipoyl)lysine + Thiamin diphosphate (R10997, EC 1.2.4.4). Catalysed by 2-oxoisovalerate dehydrogenase E1 component: LV780_14405.
* (S)-3-Methyl-2-oxopentanoic acid <=> [Dihydrolipoyllysine-residue (2-methylpropanoyl)transferase] S-(2-methylbutanoyl)dihydrolipoyllysine. (S)-3-Methyl-2-oxopentanoic acid + Enzyme N6-(lipoyl)lysine <=> [Dihydrolipoyllysine-residue (2-methylpropanoyl)transferase] S-(2-methylbutanoyl)dihydrolipoyllysine + CO2 (R04225, EC 1.2.4.4). Catalysed by 2-oxoisovalerate dehydrogenase E1 component: LV780_14405.
* alpha-D-Glucose <=> D-Fructose (R00878, EC 5.3.1.5). Catalysed by xylose isomerase: xylA (LV780_14965).
* D-Fructose <=> D-Fructose 6-phosphate. ATP + D-Fructose <=> ADP + D-Fructose 6-phosphate (R00760, EC 2.7.1.4). Catalysed by fructokinase: LV780_10105.
* D-Fructose 1-phosphate <=> Glycerone phosphate. D-Fructose 1-phosphate <=> Glycerone phosphate + D-Glyceraldehyde (R02568, EC 4.1.2.13). Catalysed by fructose-bisphosphate aldolase, class II: fba; fructose-bisphosphate aldolase, class I: LV780_05120.
* D-Fructose 1-phosphate <=> D-Fructose 1,6-bisphosphate. ATP + D-Fructose 1-phosphate <=> ADP + D-Fructose 1,6-bisphosphate (R13203, EC 2.7.1.56). Catalysed by 1-phosphofructokinase: pfkB (LV780_02775).
* D-Mannose <=> D-Mannose 6-phosphate. Protein N(pi)-phospho-L-histidine + D-Mannose <=> Protein histidine + D-Mannose 6-phosphate (R02630, EC 2.7.1.191). Catalysed by mannose PTS system EIIA component: LV780_11755.
* D-Fructose <=> D-Fructose 1-phosphate. Protein N(pi)-phospho-L-histidine + D-Fructose <=> Protein histidine + D-Fructose 1-phosphate (R03232, EC 2.7.1.202). Catalysed by fructose PTS system EIIBC or EIIC component: LV780_02780.
* alpha-D-Glucose <=> beta-D-Glucose (R01602, EC 5.1.3.3). Catalysed by aldose 1-epimerase: LV780_15765.
* beta-D-Glucose <=> beta-D-Glucose 6-phosphate. ATP + beta-D-Glucose <=> ADP + beta-D-Glucose 6-phosphate (R01600, EC 2.7.1.2). Catalysed by glucokinase: LV780_05365.
* CTP <=> CMP. CTP + H2O <=> CMP + Diphosphate (R00515, EC 3.6.1.9, 3.6.1.-). Catalysed by nucleoside triphosphate diphosphatase: mazG; nucleoside triphosphate pyrophosphatase: LV780_02710, LV780_14690.
* CMP <=> Cytidine. CMP + H2O <=> Cytidine + Orthophosphate (R00511, EC 3.1.3.5). Catalysed by 5'/3'-nucleotidase: surE; 5'-nucleotidase / UDP-sugar diphosphatase: LV780_12790.
* Cytidine <=> Uridine. Cytidine + H2O <=> Uridine + Ammonia (R01878, EC 3.5.4.5). Catalysed by cytidine deaminase: LV780_01185.
* Uracil <=> Cytosine. Cytosine + H2O <=> Uracil + Ammonia (R00974, EC 3.5.4.1). Catalysed by cytosine/creatinine deaminase: LV780_04120.
* Uracil <=> Pseudouridine 5'-phosphate. Uracil + D-Ribose 5-phosphate <=> Pseudouridine 5'-phosphate + H2O (R01055, EC 4.2.1.70). Catalysed by pseudouridylate synthase: LV780_06785.
* CDP <=> CMP. ATP + CMP <=> ADP + CDP (R00512, EC 2.7.4.25). Catalysed by CMP/dCMP kinase: LV780_16265.
* dCTP <=> dUTP. dCTP + H2O <=> dUTP + Ammonia (R02325, EC 3.5.4.13). Catalysed by dCTP deaminase: LV780_08470.
* dUDP <=> dUMP. ATP + dUMP <=> ADP + dUDP (R02098, EC 2.7.4.9). Catalysed by dTMP kinase: tmk.
* L-Lysine <=> (3S)-3,6-Diaminohexanoate (R00461, EC 5.4.3.2). Catalysed by lysine 2,3-aminomutase: LV780_15445.
* (S)-5-Amino-3-oxohexanoic acid <=> L-3-Aminobutyryl-CoA. (S)-5-Amino-3-oxohexanoic acid + Acetyl-CoA <=> L-3-Aminobutyryl-CoA + Acetoacetate (R10564, EC 2.3.1.247). Catalysed by 3-keto-5-aminohexanoate cleavage enzyme: LV780_18675.
* D-Lysine <=> 6-Amino-2-oxohexanoate. D-Lysine + 2-Oxo acid <=> 6-Amino-2-oxohexanoate + D-Amino acid (R02851, EC 2.6.1.21). Catalysed by D-alanine transaminase: LV780_11365.
* L-Serine <=> Dehydroalanine. L-Serine <=> Dehydroalanine + H2O (R00590, EC 4.3.1.17). Catalysed by L-serine dehydratase: LV780_03670.
* L-Serine <=> 5,10-Methylenetetrahydromethanopterin. L-Serine + 5,6,7,8-Tetrahydromethanopterin <=> 5,10-Methylenetetrahydromethanopterin + Glycine + H2O (R09099, EC 2.1.2.1). Catalysed by glycine hydroxymethyltransferase: LV780_01560.
